Fructose and mannose metabolism in Zea mays
Subsystem of iRS1563 (opencobra/m_model_collection), a genome-scale metabolic model of Zea mays. It holds 22 reactions and 25 genes.
The model file names no subsystems; reactions are grouped by the subsystem or pathway that their identifiers have in BiGG, VMH, KEGG or MetaCyc, so a group may be only a fragment of its pathway.

reaction | equation | compartment | EC | gene rule | PMID
alpha-D-Glucose aldose-ketose-isomerase | alpha-D-Glucose ⇌ D-Fructose | cytoplasm | - | LOC542252 | -
ATP:D-fructose 6-phosphotransferase | D-Fructose + ATP → beta-D-Fructose 6-phosphate + 2 H+ + ADP | cytoplasm | - | - | -
D-mannose-6-phosphate aldose-ketose-isomerase | D-Mannose 6-phosphate ⇌ beta-D-Fructose 6-phosphate | cytoplasm | - | LOC100191532 or LOC100191532 or LOC100381786 or LOC100381786 or GRMZM2G135283 | -
diphosphate:beta-D-fructose-6-phosphate 1-phosphotransferase | Diphosphate + beta-D-Fructose 6-phosphate ⇌ beta-D-Fructose 1,6-bisphosphate + Orthophosphate + H+ | cytoplasm | - | LOC100193253 | -
ATP:D-fructose-6-phosphate 2-phosphotransferase | ATP + beta-D-Fructose 6-phosphate → beta-D-Fructose 2,6-bisphosphate + ADP + 2 H+ | cytoplasm | - | LOC100216599 | -
D-Fructose-2,6-bisphosphate 2-phosphohydrolase | beta-D-Fructose 2,6-bisphosphate + H2O → Orthophosphate + beta-D-Fructose 6-phosphate | cytoplasm | - | LOC100285552 | -
D-Mannose 6-phosphate 1,6-phosphomutase | D-Mannose 6-phosphate ⇌ D-Mannose 1-phosphate | cytoplasm | - | LOC100381786 or LOC100381786 | -
GDP-mannose mannophosphohydrolase | D-Mannose 1-phosphate + GMP + 2 H+ → H2O + GDP-mannose | cytoplasm | - | LOC103639124 | -
GDP:D-mannose-1-phosphate guanylyltransferase | D-Mannose 1-phosphate + GDP + H+ ⇌ Orthophosphate + GDP-mannose | cytoplasm | - | LOC100279535 or LOC100279535 | -
R00887 | GDP-mannose → GDP + Mannoglycan | cytoplasm | - | - | -
GDP-mannose 4,6-hydro-lyase (GDP-4-dehydro-6-deoxy-D-mannose-forming) | GDP-mannose → H2O + GDP-4-dehydro-6-deoxy-D-mannose | cytoplasm | - | LOC103633249 | -
GDP-L-fucose:NADP+ 4-oxidoreductase (3,5-epimerizing) | NADPH + GDP-4-dehydro-6-deoxy-D-mannose + H+ → GDP-L-fucose + NADP+ | cytoplasm | - | LOC100191234 | -
GTP:beta-L-fucose-1-phosphate guanylyltransferase | Diphosphate + GDP-L-fucose → GTP + H+ + L-Fucose 1-phosphate | cytoplasm | - | - | -
rxn01619 | 2-Dehydro-3-deoxy-L-rhamnonate ⇌ (S)-Lactaldehyde + Pyruvate | cytoplasm | - | LOC103627780 | -
L-Rhamnulose-1-phosphate lactaldehyde-lyase | Glycerone phosphate + (S)-Lactaldehyde → L-Rhamnulose 1-phosphate | cytoplasm | - | - | -
L-Rhamnose ketol-isomerase | L-Rhamnose → L-Rhamnulose | cytoplasm | - | LOC100274307 | -
ATP:L-rhamnulose 1-phosphotransferase | ATP + L-Rhamnulose → L-Rhamnulose 1-phosphate + ADP + 2 H+ | cytoplasm | - | LOC100285945 and LOC100285945 | -
D-Fructose 1-phosphate D-glyceraldehyde-3-phosphate-lyase | D-Fructose 1-phosphate ⇌ Glycerone phosphate + D-Glyceraldehyde | cytoplasm | - | LOC100281708 | -
ATP:6-deoxy-L-galactose 1-phosphotransferase | ATP + 6-Deoxy-L-galactose → 2 H+ + ADP + L-Fucose 1-phosphate | cytoplasm | - | LOC100285945 and LOC100285945 | -
bromoxynil,NADPH:oxygen oxidoreductase | NADPH + 4 H+ + Oxygen + 3,5-Dibromo-4-hydroxybenzonitrile → 2,6-Dibromohydroquinone + H2O + Hydrogen cyanide + NADP+ | cytoplasm | - | LOC103634830 | -
R-nitrile:glutathione R-transferase | Glutathione + Nitrile ⇌ Hydrogen cyanide + R-S-Glutathione | cytoplasm | - | LOC100279709 or LOC100283446 or LOC100284053 or AC198353.5_FG004 or LOC100274531 or LOC100273522 or LOC100283446 | -
D-allulose-6-phosphate 3-epimerase | D-Allulose 6-phosphate ⇌ D-Fructose 6-phosphate | cytoplasm | - | LOC100281059 and LOC100383320 and AC234196.1_FG004 | -